poly(ribitol phosphate) wall teichoic acid biosynthesis II (S. aureus) in an organism or community that the file does not name
Subsystem of ec042 (PaulineGHG/aucomana), a genome-scale metabolic model of an organism or community that the file does not name. It holds 4 reactions and 4 genes.

- sn-glycerol 3-phosphate + CTP + H+ -> CDP-glycerol + diphosphate in the cytosol. putative glycerol-3-phosphate cytidylyltransferase, encoded by EC042_0259.
- UDP-N-acetyl-α-D-glucosamine + di-trans,octa-cis-undecaprenyl phosphate -> α-D-GlcNAc-PP-Und + UMP in the cytosol. undecaprenyl-phosphate alpha-N-acetylglucosaminyltransferase, encoded by EC042_4161.
- ATP + D-alanine + a holo [D-alanyl carrier protein] -> a D-alanyl-[D-alanyl carrier protein] + AMP + diphosphate in the cytosol. RXN-18014, encoded by EC042_2214.
- UDP-N-acetyl-α-D-glucosamine <-> UDP-N-acetyl-α-D-mannosamine in the cytosol. UDP-N-acetyl-D-glucosamine 2-epimerase, encoded by EC042_4163.